Stickland Reaction in an organism or community that the file does not name
Subsystem of SRR9222392.asm1 (Gibbons-Lab/2021_microbiome_course_data), a genome-scale metabolic model of an organism or community that the file does not name. It holds 3 reactions and 2 genes.
The model file names no subsystems; reactions are grouped by the subsystem or pathway that their identifiers have in BiGG, VMH, KEGG or MetaCyc, so a group may be only a fragment of its pathway.

reaction | equation | compartment | EC | gene rule | PMID
ILETA2: Branched-chain-amino-acid transaminase | (S)-3-Methyl-2-oxopentanoate + L-Glutamate ⇌ 2-Oxoglutarate + L-Isoleucine | cytosol | - | k79_339_54 | -
ALATA_D: D-alanine transaminase | 2-Oxoglutarate + D-Alanine ⇌ D-Glutamate + Pyruvate | cytosol | 2.6.1.21 | k79_878_47 | -
SR5 | Glycine betaine + Phosphate + Reduced thioredoxin + H+ → Acetyl phosphate + H2O + Trimethylamine + Oxidized thioredoxin | cytosol | - | - | -

Genes: k79_878_47, k79_339_54